BPE_RA11 (Devlin-Moyer/macaw): ethanol degradation IV
Organism: an organism or community that the file does not name
3 reactions and 3 genes.

reaction | equation | compartment | EC | gene rule | PMID
ethanol peroxidase | ethanol + hydrogen peroxide -> acetaldehyde + 2 H2O | system | 1.11.1.6 | BP3852 | -
acetaldehyde dehydrogenase (NAD+) | acetaldehyde + NAD+ + H2O -> acetate + NADH + 2 H+ | system | 1.2.1.3 | BP2157 | -
acetyl CoA synthetase;acetate:CoA ligase (AMP-forming);acetyl-CoA synthetase (AMP-forming);acetyl-coA synthetase | acetate + ATP + CoA -> acetyl-CoA + AMP + diphosphate | system | 6.2.1.1 | BP2409 | -

Genes: BP2409, BP2157, BP3852